A KEGG organism pathway
Organism: Campylobacter fetus subsp. fetus 82-40 (Prokaryotes > Bacteria > Campylobacterota > Campylobacter)
The steps and any description are KEGG's general ones. This genome's genes are matched to them by orthology.

[Genes]
CFF8240_1117: (Di)nucleoside polyphosphate hydrolase ((Di)nucleosidepentaphosphate pyrophosphatase) [K08311; EC 3.6.1.-]
eno (CFF8240_0200): phosphopyruvate hydratase [K01689; EC 4.2.1.11]
CFF8240_1257: polyribonucleotide nucleotidyltransferase [K00962; EC 2.7.7.8]
CFF8240_0791: putative ATP-dependent RNA helicase RhlE [K11927; EC 5.6.2.7]
CFF8240_1129: ribonuclease R [K12573; EC 3.1.13.1]
rho (CFF8240_1421): transcription termination factor Rho [K03628]
CFF8240_0502: metal dependent phosphohydrolase [K18682; EC 3.1.-.-]
CFF8240_1811: metallo-beta-lactamase family protein [K12574; EC 3.1.-.-]
dnaK (CFF8240_1089): chaperone protein DnaK [K04043]
groL (CFF8240_0701): chaperonin GroL [K04077; EC 5.6.1.7]
ppk (CFF8240_0875): polyphosphate kinase [K00937; EC 2.7.4.1]
CFF8240_1088: PvdS [K22468; EC 2.7.4.34]

This pathway is RNA degradation - Campylobacter fetus subsp. fetus 82-40.
KEGG pathway cff03018
Class: Genetic Information Processing > Folding, sorting and degradation
